Path2Models BMID000000141459: Propanoate metabolism
Organism: Escherichia coli O111:H- (strain 11128 / EHEC)
21 reactions and 41 genes.
The model assigns no subsystems; reactions are grouped by the KEGG pathway of their KEGG reaction, so a group may be only a fragment of its pathway. Arrows are two-way because the pipeline did not curate directions.

- CoA + acetoacetyl-CoA(4-) <=> 2 acetyl-CoA(4-) in the intracellular. Acetyl-CoA:acetyl-CoA C-acetyltransferase (EC 2.3.1.16, 2.3.1.9), encoded by ECO111_3573.
- H(+) + malonyl-CoA(5-) + ADP + phosphate <=> acetyl-CoA(4-) + ATP + bicarbonate in the intracellular. Acetyl-CoA:carbon-dioxide ligase (ADP-forming) (EC 6.4.1.2), encoded by ECO111_0186 or ECO111_3064 or ECO111_4074 or ECO111_4075.
- H2O + acryloyl-CoA(4-) <=> 3-hydroxypropanoyl-CoA(4-) in the intracellular. 3-Hydroxypropionyl-CoA hydro-lyase (EC 4.2.1.116, 4.2.1.17), encoded by ECO111_1787 or ECO111_3088 or ECO111_4672 or MetaCyc_GJCW_382_MONOMER.
- 3-oxopropanoate + L-glutamate <=> beta-alanine zwitterion + 2-oxoglutarate in the intracellular. beta-alanine:2-oxoglutarate aminotransferase (EC 2.6.1.19, 2.6.1.55), encoded by ECO111_1685 or ECO111_3386 or MetaCyc_GJCW_1736_MONOMER or MetaCyc_GJCW_3499_MONOMER.
- 3-oxopropanoate + L-alanine zwitterion <=> beta-alanine zwitterion + pyruvate in the intracellular. L-Alanine:3-oxopropanoate aminotransferase (EC 2.6.1.18), encoded by ECO111_1685 or ECO111_3386.
- pyruvate + succinate(2-) <=> (2S,3R)-3-hydroxybutane-1,2,3-tricarboxylate in the intracellular. (2S,3R)-3-hydroxybutane-1,2,3-tricarboxylate pyruvate-lyase (succinate-forming) (EC 4.1.3.30), encoded by ECO111_0369 or MetaCyc_GJCW_379_MONOMER.
- (2S,3R)-3-hydroxybutane-1,2,3-tricarboxylate <=> (Z)-but-2-ene-1,2,3-tricarboxylate + H2O in the intracellular. (2S,3R)-3-Hydroxybutane-1,2,3-tricarboxylate hydro-lyase (EC 4.2.1.99), encoded by ECO111_0119 or MetaCyc_GJCW_120_MONOMER.
- (2R,3S)-2-methylcitrate <=> (Z)-but-2-ene-1,2,3-tricarboxylate + H2O in the intracellular. 2-Hydroxybutane-1,2,3-tricarboxylate hydro-lyase (EC 4.2.1.79), encoded by ECO111_0371.
- methylglyoxal + phosphate <=> glycerone phosphate in the intracellular. glycerone-phosphate phosphate-lyase (methylglyoxal-forming) (EC 4.2.3.3), encoded by ECO111_1031 or MetaCyc_GJCW_1062_MONOMER.
- H(+) + NADH(2-) + (S)-lactaldehyde <=> propane-1,2-diol + NAD(+) in the intracellular. Propane-1,2-diol:NAD+ oxidoreductase (EC 1.1.1.77), encoded by ECO111_3524.
- H(+) + NADH(2-) + propanal <=> propan-1-ol + NAD(+) in the intracellular. Propane-1,3-diol:NAD+ 1-oxidoreductase (EC 1.1.1.1, 1.1.1.202), encoded by MetaCyc_GJCW_402_MONOMER or MetaCyc_GJCW_1923_MONOMER or MetaCyc_GJCW_3275_MONOMER or MetaCyc_GJCW_3971_MONOMER or MetaCyc_GJCW_4899_MONOMER.
- ATP + propionate <=> propanoyl phosphate + ADP in the intracellular. ATP:propanoate phosphotransferase (EC 2.7.2.1, 2.7.2.15), encoded by ECO111_3939 or ECO111_3044 or MetaCyc_GJCW_4076_MONOMER.
- CoA + propanoyl phosphate <=> propionyl-CoA(4-) + phosphate in the intracellular. propanoyl-CoA:phosphate propanoyltransferase (EC 2.3.1.8, 2.3.1.n10), encoded by ECO111_3045.
- formate + propionyl-CoA(4-) <=> CoA + 2-oxobutanoate in the intracellular. propanoyl-CoA:formate C-propanoyltransferase (EC 2.3.1.54), encoded by ECO111_0891 or ECO111_0971 or ECO111_3938 or ECO111_4776.
- H(+) + (S)-methylmalonyl-CoA(5-) <=> CO(2) + propionyl-CoA(4-) in the intracellular. (S)-methylmalonyl-CoA carboxy-lyase (propanoyl-CoA-forming) (EC 4.1.1.41), encoded by ECO111_3655.
- H(+) + AMP + propionyl-CoA(4-) <=> CoA + propanoyl-AMP(1-) in the intracellular. Propionyladenylate:CoA propionyltransferase (EC 6.2.1.1, 6.2.1.17), encoded by ECO111_0372 or ECO111_4945.
- H(+) + ATP + propionate <=> diphosphate(3-) + propanoyl-AMP(1-) in the intracellular. ATP:propanoate adenylyltransferase (EC 2.8.3.1, 6.2.1.1, 6.2.1.17), encoded by ECO111_0372 or ECO111_4945.
- H2O + oxaloacetate + propionyl-CoA(4-) <=> H(+) + (2R,3S)-2-methylcitrate + CoA in the intracellular. propanoyl-CoA:oxaloacetate C-propanoyltransferase (thioester-hydrolysing, 1-carboxyethyl-forming) (EC 2.3.3.5, 4.1.3.31), encoded by ECO111_0370.
- ADP + phosphate + succinyl-CoA(5-) <=> CoA + succinate(2-) + ATP in the intracellular. Succinate:CoA ligase (ADP-forming) (EC 6.2.1.4, 6.2.1.5), encoded by ECO111_0744 or ECO111_0745.
- H(+) + CoA + succinate(2-) + GTP <=> GDP(2-) + phosphate + succinyl-CoA(5-) in the intracellular. Succinate:CoA ligase (GDP-forming) (EC 6.2.1.4), encoded by ECO111_0744 or ECO111_0745.
- succinyl-CoA(5-) <=> (R)-methylmalonyl-CoA(5-) in the intracellular. (R)-Methylmalonyl-CoA CoA-carbonylmutase (EC 5.4.99.2), encoded by ECO111_3653.